One subsystem of NT5025 (franciscozorrilla/melanie_screen_GEMs), a genome-scale metabolic model of an organism or community that the file does not name: 3 reactions and 3 genes.
The model file names no subsystems; reactions are grouped by the subsystem or pathway that their identifiers have in BiGG, VMH, KEGG or MetaCyc, so a group may be only a fragment of its pathway.

1. Glutaminase, EC 6.3.5.5
   L-Glutamine + H2O → L-Glutamate + Ammonium  (cytosol)
   Genes: NZ_CP022122_1_591

2. Glutamate dehydrogenase  NAD, EC 1.4.1.4
   L-Glutamate + H2O + NAD+ → 2-Oxoglutarate + H+ + NADH + Ammonium  (cytosol)
   Genes: NZ_CP022122_1_1572

3. Glutaminase, EC 6.3.5.5
   L-Glutamine + H2O → L-Glutamate + Ammonium  (periplasm)
   Genes: NZ_CP022122_1_1314

Genes: NZ_CP022122_1_1572, NZ_CP022122_1_591, NZ_CP022122_1_1314

Subsystem: Glutamate metabolism